172827.0 (lanl/friendlyNets): Glycerolipid metabolism
Organism: Meiothermus taiwanensis
3 reactions and 4 genes.
The model file names no subsystems; reactions are grouped by the subsystem or pathway that their identifiers have in BiGG, VMH, KEGG or MetaCyc, so a group may be only a fragment of its pathway.

1. ATP:glycerol 3-phosphotransferase, EC 2.7.1.30
   ATP + Glycerol -> ADP + H+ + Glycerol-3-phosphate  (cytosol)
   Genes: WP_027888454.1

2. Glycerol:NAD+ oxidoreductase, EC 1.1.1.-, 1.1.1.1, 1.1.1.21
   NAD + Glycerol <-> NADH + H+ + D-Glyceraldehyde  (cytosol)
   Genes: WP_027888366.1 or WP_027888601.1

3. D-Glyceraldehyde:NAD+ oxidoreductase, EC 1.2.1.3
   H2O + NAD + D-Glyceraldehyde -> Glycerate + NADH + 2 H+  (cytosol)
   Genes: WP_027886366.1